Glycolysis / Gluconeogenesis in Zymomonas mobilis subsp. mobilis (strain ATCC 10988 / DSM 424 / LMG 404 / NCIMB 8938 / NRRL B-806 / ZM1)
Subsystem of Path2Models BMID000000142374, a genome-scale metabolic model of Zymomonas mobilis subsp. mobilis (strain ATCC 10988 / DSM 424 / LMG 404 / NCIMB 8938 / NRRL B-806 / ZM1). It holds 34 reactions and 23 genes.
The model assigns no subsystems; reactions are grouped by the KEGG pathway of their KEGG reaction, so a group may be only a fragment of its pathway. Arrows are two-way because the pipeline did not curate directions.

1. D-fructose-1,6-bisphosphate D-glyceraldehyde-3-phosphate-lyase (glycerone-phosphate-forming), EC 4.1.2.13
   D-fructofuranose 1,6-bisphosphate(4-) <-> D-glyceraldehyde 3-phosphate + glycerone phosphate  (intracellular)
   Genes: Zmob_0659
   KEGG R01068, R01070

2. D-glyceraldehyde-3-phosphate:NAD+ oxidoreductase (phosphorylating), EC 1.2.1.12, 1.2.1.13, 1.2.1.59
   H(+) + NADH(2-) + 3-phosphonato-D-glyceroyl phosphate(4-) <-> D-glyceraldehyde 3-phosphate + NAD(+) + phosphate  (intracellular)
   Genes: Zmob_0661
   KEGG R01061

3. D-glyceraldehyde-3-phosphate aldose-ketose-isomerase, EC 5.3.1.1
   glycerone phosphate <-> D-glyceraldehyde 3-phosphate  (intracellular)
   Genes: Zmob_0994
   KEGG R01015

4. D-glyceraldehyde-3-phosphate:NADP+ oxidoreductase (phosphorylating), EC 1.2.1.13, 1.2.1.59
   H(+) + 3-phosphonato-D-glyceroyl phosphate(4-) + NADPH <-> NADP(+) + D-glyceraldehyde 3-phosphate + phosphate  (intracellular)
   Genes: Zmob_0661
   KEGG R01063

5. Ethanol:NADP+ oxidoreductase, EC 1.1.1.1, 1.1.1.184, 1.1.1.191, 1.1.1.2, 1.1.1.21, 1.1.1.215, 1.1.1.263, 1.1.1.265, 1.1.1.283, 1.1.1.71, 1.1.1.72, 1.1.1.79, 1.1.1.91
   H(+) + NADPH + acetaldehyde <-> ethanol + NADP(+)  (intracellular)
   Genes: Zmob_0100 or Zmob_1418 or Zmob_1541
   KEGG R00746

6. ethanol:NAD+ oxidoreductase, EC 1.1.1.1, 1.1.1.6, 1.1.1.71, 1.1.1.78
   H(+) + NADH(2-) + acetaldehyde <-> ethanol + NAD(+)  (intracellular)
   Genes: Zmob_0100 or Zmob_1418 or Zmob_1541
   KEGG R00754

7. ethanol:cytochrome c oxidoreductase, EC 1.1.2.8
   2 H(+) + 2 ferrocytochrome c + acetaldehyde <-> 2 ferricytochrome c + ethanol  (intracellular)
   Genes: Zmob_0100 or Zmob_1418 or Zmob_1541
   KEGG R05198

8. ethanol:cytochrome c oxidoreductase, EC 1.1.2.7
   2 H(+) + 2 a reduced cytochrome cL + acetaldehyde <-> ethanol + 2 Cytochrome cL  (intracellular)
   Genes: Zmob_0100 or Zmob_1418 or Zmob_1541
   KEGG R09127

9. enzyme N6-(dihydrolipoyl)lysine:NAD+ oxidoreductase, EC 1.8.1.4
   H(+) + NADH(2-) + Enzyme N6-(lipoyl)lysine <-> dihydrolipoylprotein + NAD(+)  (intracellular)
   Genes: Zmob_1037 or Zmob_1035 or Zmob_1532 or Zmob_1533
   KEGG R07618

10. acetyl-CoA:enzyme N6-(dihydrolipoyl)lysine S-acetyltransferase, EC 2.3.1.12
   dihydrolipoylprotein + acetyl-CoA(4-) <-> CoA + [Dihydrolipoyllysine-residue acetyltransferase] S-acetyldihydrolipoyllysine  (intracellular)
   Genes: Zmob_1035 or Zmob_1037 or Zmob_1532 or Zmob_1533
   KEGG R02569

11. R03270, EC 1.2.4.1
   H(+) + [Dihydrolipoyllysine-residue acetyltransferase] S-acetyldihydrolipoyllysine + Thiamine diphosphate <-> 2-Hydroxyethyl-ThPP + Enzyme N6-(lipoyl)lysine  (intracellular)
   Genes: Zmob_1532 or Zmob_1533 or Zmob_1035 or Zmob_1037
   KEGG R03270

12. pyruvate:thiamin diphosphate acetaldehydetransferase (decarboxylating), EC 1.2.4.1, 2.2.1.6, 4.1.1.1
   H(+) + H(+) + pyruvate + Thiamine diphosphate <-> CO(2) + 2-Hydroxyethyl-ThPP  (intracellular)
   Genes: Zmob_1532 or Zmob_1533 or Zmob_0187 or Zmob_0188 or Zmob_0593 or Zmob_1035 or Zmob_1037
   KEGG R00014

13. pyruvate:ferredoxin 2-oxidoreductase (CoA-acetylating), EC 1.2.7.-, 1.2.7.1
   H(+) + CO(2) + reduced ferredoxin + acetyl-CoA(4-) <-> CoA + oxidized ferredoxin + pyruvate  (intracellular)
   Genes: Zmob_1035 or Zmob_1037 or Zmob_1532 or Zmob_1533 or Zmob_1564
   KEGG R01196

14. ATP:pyruvate 2-O-phosphotransferase, EC 2.7.1.40
   pyruvate + ATP <-> H(+) + ADP + phosphoenolpyruvate  (intracellular)
   Genes: Zmob_0682
   KEGG R00200

15. 2-phospho-D-glycerate hydro-lyase (phosphoenolpyruvate-forming), EC 4.2.1.11
   H2O + phosphoenolpyruvate <-> 2-phospho-D-glycerate  (intracellular)
   Genes: Zmob_1530
   KEGG R00658

16. 2-Phospho-D-glycerate 2,3-phosphomutase, EC 5.4.2.1, 5.4.2.4
   3-phospho-D-glycerate <-> 2-phospho-D-glycerate  (intracellular)
   Genes: Zmob_0097
   KEGG R01518

17. ATP:oxaloacetate carboxy-lyase (transphosphorylating;phosphoenolpyruvate-forming), EC 4.1.1.49
   CO(2) + ADP + phosphoenolpyruvate <-> ATP + oxaloacetate  (intracellular)
   Genes: Zmob_1625
   KEGG R00341

18. GTP:oxaloacetate carboxy-lyase (adding GTP;phosphoenolpyruvate-forming), EC 4.1.1.32
   H(+) + oxaloacetate + GTP <-> CO(2) + GDP(2-) + phosphoenolpyruvate  (intracellular)
   Genes: Zmob_1625
   KEGG R00431

19. ITP:oxaloacetate carboxy-lyase (adding ITP; phosphoenolpyruvate-forming), EC 4.1.1.32, 4.1.1.49
   H(+) + CO(2) + phosphoenolpyruvate + IDP <-> ITP(3-) + oxaloacetate  (intracellular)
   Genes: Zmob_1625
   KEGG R00726

20. D-Fructose-1,6-bisphosphate 1-phosphohydrolase, EC 3.1.3.11
   H2O + D-fructofuranose 1,6-bisphosphate(4-) <-> beta-D-fructofuranose 6-phosphate(2-) + phosphate  (intracellular)
   Genes: Zmob_1009
   KEGG R00762, R04780

21. alpha-D-Glucose 6-phosphate ketol-isomerase, EC 5.3.1.9
   beta-D-fructofuranose 6-phosphate(2-) <-> alpha-D-glucose 6-phosphate(2-)  (intracellular)
   Genes: Zmob_0122
   KEGG R02740

22. alpha-D-Glucose 6-phosphate ketol-isomerase, EC 5.1.3.15, 5.3.1.9
   alpha-D-glucose 6-phosphate(2-) <-> beta-D-glucose 6-phosphate(2-)  (intracellular)
   Genes: Zmob_0122
   KEGG R02739

23. D-glucose-6-phosphate aldose-ketose-isomerase, EC 5.3.1.9
   beta-D-fructofuranose 6-phosphate(2-) <-> beta-D-glucose 6-phosphate(2-)  (intracellular)
   Genes: Zmob_0122
   KEGG R00771, R03321

24. ATP:beta-D-glucose 6-phosphotransferase, EC 2.7.1.1, 2.7.1.2
   H(+) + beta-D-glucose 6-phosphate(2-) + ADP <-> beta-D-glucose + ATP  (intracellular)
   Genes: Zmob_0910
   KEGG R01600

25. D-glucose 1-epimerase, EC 5.1.3.3
   beta-D-glucose <-> alpha-D-glucose  (intracellular)
   Genes: Zmob_0411
   KEGG R01602

26. ATP:alpha-D-glucose 6-phosphotransferase, EC 2.7.1.1, 2.7.1.2
   H(+) + alpha-D-glucose 6-phosphate(2-) + ADP <-> ATP + alpha-D-glucose  (intracellular)
   Genes: Zmob_0910
   KEGG R01786

27. alpha-D-Glucose 6-phosphate phosphohydrolase, EC 3.1.3.9
   H2O + alpha-D-glucose 6-phosphate(2-) <-> phosphate + alpha-D-glucose  (intracellular)
   Genes: Zmob_0910
   KEGG R01788

28. Polyphosphate:D-glucose 6-phosphotransferase, EC 2.7.1.63
   an oligophosphate + alpha-D-glucose <-> an oligophosphate + alpha-D-glucose 6-phosphate(2-)  (intracellular)
   Genes: Zmob_0910
   KEGG R02189

29. Polyphosphate:D-glucose 6-phosphotransferase, EC 2.7.1.63
   beta-D-glucose + an oligophosphate <-> an oligophosphate + beta-D-glucose 6-phosphate(2-)  (intracellular)
   Genes: Zmob_0910
   KEGG R02187

30. ADP:D-glucose 6-phosphotransferase, EC 2.7.1.147
   H(+) + AMP + beta-D-glucose 6-phosphate(2-) <-> beta-D-glucose + ADP  (intracellular)
   Genes: Zmob_0910
   KEGG R09086

31. ADP:D-glucose 6-phosphotransferase, EC 2.7.1.147
   H(+) + AMP + alpha-D-glucose 6-phosphate(2-) <-> ADP + alpha-D-glucose  (intracellular)
   Genes: Zmob_0910
   KEGG R09085

32. ATP:D-fructose-6-phosphate 1-phosphotransferase, EC 2.7.1.11
   H(+) + D-fructofuranose 1,6-bisphosphate(4-) + ADP <-> ATP + beta-D-fructofuranose 6-phosphate(2-)  (intracellular)
   Genes: Zmob_1009
   KEGG R00756, R04779

33. ADP:D-fructose-6-phosphate 1-phosphotransferase, EC 2.7.1.146
   H(+) + AMP + D-fructofuranose 1,6-bisphosphate(4-) <-> ADP + beta-D-fructofuranose 6-phosphate(2-)  (intracellular)
   Genes: Zmob_1009
   KEGG R05805, R09084

34. ATP:3-phospho-D-glycerate 1-phosphotransferase, EC 2.7.2.3
   3-phosphonato-D-glyceroyl phosphate(4-) + ADP <-> 3-phospho-D-glycerate + ATP  (intracellular)
   Genes: Zmob_0660
   KEGG R01512